AGORA 1.03 Vibrio furnissii NCTC 11218: Glycerophospholipid metabolism (part 1 of 2)
Organism: Vibrio furnissii NCTC 11218
182 reactions and 28 genes.

- 14-methyl-hexa-decanoyl-ACP + CoA <-> acyl carrier protein + fa12coa,Anteiso-C17:0 CoA Anteisoheptadecanoyl-CoA in the cytosol. 14-methyl-hexa-decanoyl-ACP[acyl-carrier-protein] transferase, encoded by g.3645.peg.59.
- 2-methylbutanoyl-CoA(4-) + acyl carrier protein <-> 2-methylbutanoyl-ACP,2-methylbutyryl-ACP + CoA in the cytosol. 2-methylbutanoyl-CoA[acyl-carrier-protein] transferase, encoded by g.3645.peg.59.
- 12-methyl-tetra-decanoyl-ACP + CoA <-> acyl carrier protein + fa4coa,Anteiso-C15:0 CoA Anteisopentadecanoyl-CoA in the cytosol. 12-methyl-tetra-decanoyl-ACP[acyl-carrier-protein] transferase, encoded by g.3645.peg.59.
- acyl carrier protein + isobutyryl-CoA(4-) <-> 2-methylpropionyl-ACP,isobutyryl-ACP + CoA in the cytosol. 2-methylpropionyl-CoA[acyl-carrier-protein] transferase, encoded by g.3645.peg.59.
- 14-methyl-pentadecanoyl-ACP + CoA <-> acyl carrier protein + fa6coa,Iso-C16:0 CoA Isohexadecanoyl-CoA in the cytosol. 14-methyl-pentadecanoyl-ACP[acyl-carrier-protein] transferase, encoded by g.3645.peg.59.
- 15-methyl-hexa-decanoyl-ACP + CoA <-> acyl carrier protein + fa11coa, Iso-C17:0 CoA Isoheptadecanoyl-CoA in the cytosol. 15-methyl-hexa-decanoyl-ACP[acyl-carrier-protein] transferase, encoded by g.3645.peg.59.
- 13-methyl-tetra-decanoyl-ACP + CoA <-> acyl carrier protein + fa3coa,Iso-C15:0 CoA Isopentadecanoyl-CoA in the cytosol. 13-methyl-tetra-decanoyl-ACP[acyl-carrier-protein] transferase, encoded by g.3645.peg.59.
- 12-methyl-tridecanoyl-ACP + CoA <-> acyl carrier protein + fa1coa,Iso-C14:0 CoA Isotetradecanoyl-CoA in the cytosol. 12-methyl-tridecanoyl-ACP[acyl-carrier-protein] transferase, encoded by g.3645.peg.59.
- acyl carrier protein + Isovaleryl-CoA <-> 3-methylbutanoyl-ACP,isovaleryl-ACP + CoA in the cytosol. 3-methylbutanoyl-CoA[acyl-carrier-protein] transferase, encoded by g.3645.peg.59.
- CoA + Palmitoyl-ACP (n-C16:0ACP) <-> acyl carrier protein + Palmitoyl-CoA (n-C16:0CoA) in the cytosol. hexadecanoyl-ACP[acyl-carrier-protein] transferase, encoded by g.3645.peg.59.
- CoA + Octadecanoyl-ACP (n-C18:0ACP) <-> acyl carrier protein + Stearoyl-CoA (n-C18:0CoA) in the cytosol. stearyl-ACP[acyl-carrier-protein] transferase, encoded by g.3645.peg.59.
- CoA + Myristoyl-ACP (n-C14:0ACP) <-> acyl carrier protein + Tetradecanoyl-CoA (n-C14:0CoA) in the cytosol. tetradecanoyl-ACP[acyl-carrier-protein] transferase, encoded by g.3645.peg.59.
- 1-tetradecanoyl-sn-glycerol 3-phosphate + Tetradecanoyl-CoA (n-C14:0CoA) -> CoA + 1,2-ditetradecanoyl-sn-glycerol 3-phosphate in the cytosol. myristoyl-1-acylglycerol-3-phosphate O-acyltransferase, encoded by g.3645.peg.4112 or g.3645.peg.1176 or g.3645.peg.1820 or g.3645.peg.290.
- CTP + H+ + 1,2-ditetradecanoyl-sn-glycerol 3-phosphate -> CDP-1,2-ditetradecanoylglycerol + Diphosphate in the cytosol. CDP-diacylglycerol synthetase (n-C14:0) (EC 2.7.7.41), encoded by g.3645.peg.413 or g.3645.peg.1293.
- CDP-1,2-ditetradecanoylglycerol + Glycerol 3-phosphate -> CMP + H+ + Phosphatidylglycerophosphate (ditetradecanoyl, n-C14:0) in the cytosol. Phosphatidylglycerol synthase (n-C14:0), encoded by g.3645.peg.1844 or g.3645.peg.1942.
- H2O + Phosphatidylglycerophosphate (ditetradecanoyl, n-C14:0) -> Phosphatidylglycerol (ditetradecanoyl, n-C14:0) + phosphate in the cytosol. phosphatidylglycerol phosphate phosphatase (n-C14:0), encoded by g.3645.peg.345.
- 2 Phosphatidylglycerol (ditetradecanoyl, n-C14:0) <-> cardiolipin (tetratetradecanoyl, n-C14:0) + Glycerol in the cytosol. myristoyl-cardiolipin synthase, encoded by g.3645.peg.793.
- 2 Phosphatidylglycerol (dihexadecanoyl, n-C16:0) <-> cardiolipin (tetrahexadecanoyl, n-C16:0) + Glycerol in the cytosol. palmitoyl-cardiolipin synthase, encoded by g.3645.peg.793.
- 2 Phosphatidylglycerol (dioctadecanoyl, n-C18:0) <-> cardiolipin (tetraoctadecanoyl, n-C18:0) + Glycerol in the cytosol. stearoyl-cardiolipin synthase, encoded by g.3645.peg.793.
- 2 Phosphatidylglycerol (12-methyl-tetradecanoyl, anteiso-C15) <-> cardiolipin (12-methyl-tetradecanoyl, anteiso-C15) + Glycerol in the cytosol. anteisopentadecanoyl-cardiolipin synthase, encoded by g.3645.peg.793.
- 2 Phosphatidylglycerol (14-methyl-hexadecanoyl, anteiso-C17) <-> cardiolipin (14-methyl-hexadecanoyl, anteiso-C17) + Glycerol in the cytosol. anteisoheptadecanoyl-cardiolipin synthase, encoded by g.3645.peg.793.
- 2 Phosphatidylglycerol (12-methyltridecanoyl, iso-C14) <-> cardiolipin (12-methyl-tridecanoyl, iso-C14) + Glycerol in the cytosol. isotetradecanoyl-cardiolipin synthase, encoded by g.3645.peg.793.
- 2 Phosphatidylglycerol (13-methyltetradecanoyl, iso-C15) <-> cardiolipin (13-methyl-tetradecanoyl, iso-C15) + Glycerol in the cytosol. isopentadecanoyl-cardiolipin synthase, encoded by g.3645.peg.793.
- 2 Phosphatidylglycerol (14-methylpentadecanoyl, iso-C16) <-> cardiolipin (14-methyl-pentadecanoyl, iso-C16) + Glycerol in the cytosol. isohexadecanoyl-cardiolipin synthase, encoded by g.3645.peg.793.
- 2 Phosphatidylglycerol (15-methyl-hexadecanoyl, iso-C17) <-> cardiolipin (15-methyl-hexadecanoyl, iso-C17) + Glycerol in the cytosol. isoheptadecanoyl-cardiolipin synthase, encoded by g.3645.peg.793.
- Glycerol + NAD+ -> glycerone + H+ + NADH in the cytosol. Glycerol dehydrogenase (EC 1.1.1.6), encoded by g.3645.peg.3348 or g.3645.peg.3348.
- ATP + Glycerol -> ADP + Glycerol 3-phosphate + H+ in the cytosol. Glycerol Kinase (EC 2.7.1.30), encoded by g.3645.peg.2999.
- Dodecanoyl-ACP (n-C12:0ACP) + Glycerol 3-phosphate -> 1-acyl-sn-glycerol 3-phosphate(2-) + acyl carrier protein in the cytosol. glycerol-3-phosphate acyltransferase (C12:0) (EC 2.3.1.15), encoded by g.3645.peg.3498 or (g.3645.peg.768 and g.3645.peg.2081).
- 1-acyl-sn-glycerol 3-phosphate(2-) + Dodecanoyl-ACP (n-C12:0ACP) -> acyl carrier protein + 1,2-didodecanoyl-sn-glycerol 3-phosphate in the cytosol. 1-tetradecanoyl-sn-glycerol 3-phosphate O-acyltransferase (n-C12:0) (EC 2.3.1.51), encoded by g.3645.peg.290 or g.3645.peg.1820 or g.3645.peg.1176 or g.3645.peg.4112.
- CTP + H+ + 1,2-didodecanoyl-sn-glycerol 3-phosphate -> CDP-1,2-didodecanoylglycerol + Diphosphate in the cytosol. CDP-diacylglycerol synthetase (n-C12:0) (EC 2.7.7.41), encoded by g.3645.peg.1293 or g.3645.peg.413.
- CDP-1,2-didodecanoylglycerol + Glycerol 3-phosphate -> CMP + H+ + Phosphatidylglycerophosphate (didodecanoyl, n-C12:0) in the cytosol. Phosphatidylglycerol synthase (n-C12:0) (EC 2.7.8.5), encoded by g.3645.peg.1844 or g.3645.peg.1942.
- H2O + Phosphatidylglycerophosphate (didodecanoyl, n-C12:0) -> Phosphatidylglycerol (didodecanoyl, n-C12:0) + phosphate in the cytosol. phosphatidylglycerol phosphate phosphatase (n-C14:0) (EC 3.1.3.27), encoded by g.3645.peg.345.
- CDP-1,2-didodecanoylglycerol + L-serine -> CMP + H+ + phosphatidylserine (didodecanoyl, n-C12:0) in the cytosol. Phosphatidylserine syntase (n-C12:0) (EC 2.7.8.8), encoded by g.3645.peg.3065.
- H+ + phosphatidylserine (didodecanoyl, n-C12:0) -> CO2 + phosphatidylethanolamine (didodecanoyl, n-C12:0) in the cytosol. Phosphatidylserine decarboxylase (n-C12:0) (EC 4.1.1.65), encoded by g.3645.peg.1431.
- 1-acyl-sn-glycerol 3-phosphate(2-) + H2O -> laurate + Glycerol 3-phosphate + H+ in the cytosol. Lysophospholipase L1 (2-acylglycerophosphotidate, n-C12:0), encoded by g.3645.peg.3291.
- Glycerol 3-phosphate + Myristoyl-ACP (n-C14:0ACP) -> 1-tetradecanoyl-sn-glycerol 3-phosphate + acyl carrier protein in the cytosol. glycerol-3-phosphate acyltransferase (C14:0) (EC 2.3.1.15), encoded by g.3645.peg.3498 or (g.3645.peg.2081 and g.3645.peg.768).
- 1-tetradecanoyl-sn-glycerol 3-phosphate + Myristoyl-ACP (n-C14:0ACP) -> acyl carrier protein + 1,2-ditetradecanoyl-sn-glycerol 3-phosphate in the cytosol. 1-tetradecanoyl-sn-glycerol 3-phosphate O-acyltransferase (n-C14:0) (EC 2.3.1.51), encoded by g.3645.peg.4112 or g.3645.peg.1176 or g.3645.peg.1820 or g.3645.peg.290.
- 1-tetradecanoyl-sn-glycerol 3-phosphate + H2O -> Glycerol 3-phosphate + H+ + tetradecanoate (n-C14:0) in the cytosol. Lysophospholipase L1 (2-acylglycerophosphotidate, n-C14:0), encoded by g.3645.peg.3291.
- Glycerol 3-phosphate + cis-tetradec-7-enoyl-[acyl-carrier protein] (n-C14:1) -> 1-tetradec-7-enoyl-sn-glycerol 3-phosphate + acyl carrier protein in the cytosol. glycerol-3-phosphate acyltransferase (C14:1) (EC 2.3.1.15), encoded by g.3645.peg.3498 or (g.3645.peg.768 and g.3645.peg.2081).
- 1-tetradec-7-enoyl-sn-glycerol 3-phosphate + cis-tetradec-7-enoyl-[acyl-carrier protein] (n-C14:1) -> acyl carrier protein + 1,2-ditetradec-7-enoyl-sn-glycerol 3-phosphate in the cytosol. 1-tetradec-7-enoyl-sn-glycerol 3-phosphate O-acyltransferase (n-C14:1) (EC 2.3.1.51), encoded by g.3645.peg.1820 or g.3645.peg.290 or g.3645.peg.4112 or g.3645.peg.1176.
- CTP + H+ + 1,2-ditetradec-7-enoyl-sn-glycerol 3-phosphate -> CDP-1,2-ditetradec-7-enoylglycerol + Diphosphate in the cytosol. CDP-diacylglycerol synthetase (n-C14:1) (EC 2.7.7.41), encoded by g.3645.peg.413 or g.3645.peg.1293.
- CDP-1,2-ditetradec-7-enoylglycerol + Glycerol 3-phosphate -> CMP + H+ + Phosphatidylglycerophosphate (ditetradec-7-enoyl, n-C14:1) in the cytosol. Phosphatidylglycerol synthase (n-C14:1), encoded by g.3645.peg.1942 or g.3645.peg.1844.
- H2O + Phosphatidylglycerophosphate (ditetradec-7-enoyl, n-C14:1) -> Phosphatidylglycerol (ditetradec-7-enoyl, n-C14:1) + phosphate in the cytosol. phosphatidylglycerol phosphate phosphatase (n-C14:1), encoded by g.3645.peg.345.
- CDP-1,2-ditetradec-7-enoylglycerol + L-serine -> CMP + H+ + phosphatidylserine (ditetradec-7-enoyl, n-C14:1) in the cytosol. Phosphatidylserine syntase (n-C14:1), encoded by g.3645.peg.3065.
- H+ + phosphatidylserine (ditetradec-7-enoyl, n-C14:1) -> CO2 + phosphatidylethanolamine (ditetradec-7-enoyl, n-C14:1) in the cytosol. Phosphatidylserine decarboxylase (n-C14:1), encoded by g.3645.peg.1431.
- 1-tetradec-7-enoyl-sn-glycerol 3-phosphate + H2O -> Glycerol 3-phosphate + H+ + tetradecenoate (n-C14:1) in the cytosol. Lysophospholipase L1 (2-acylglycerophosphotidate, n-C14:1), encoded by g.3645.peg.3291.
- Glycerol 3-phosphate + Palmitoyl-ACP (n-C16:0ACP) -> 1-hexadecanoyl-sn-glycerol 3-phosphate + acyl carrier protein in the cytosol. glycerol-3-phosphate acyltransferase (C16:0) (EC 2.3.1.15), encoded by g.3645.peg.3498 or (g.3645.peg.768 and g.3645.peg.2081).
- 1-hexadecanoyl-sn-glycerol 3-phosphate + Palmitoyl-CoA (n-C16:0CoA) -> CoA + 1,2-dihexadecanoyl-sn-glycerol 3-phosphate in the cytosol. palmitoyl-1-acylglycerol-3-phosphate O-acyltransferase, encoded by g.3645.peg.4112 or g.3645.peg.1176 or g.3645.peg.1820 or g.3645.peg.290.
- CTP + H+ + 1,2-dihexadecanoyl-sn-glycerol 3-phosphate -> CDP-1,2-dihexadecanoylglycerol + Diphosphate in the cytosol. CDP-diacylglycerol synthetase (n-C16:0) (EC 2.7.7.41), encoded by g.3645.peg.1293 or g.3645.peg.413.
- CDP-1,2-dihexadecanoylglycerol + Glycerol 3-phosphate -> CMP + H+ + Phosphatidylglycerophosphate (dihexadecanoyl, n-C16:0) in the cytosol. Phosphatidylglycerol synthase (n-C16:0) (EC 2.7.8.5), encoded by g.3645.peg.1942 or g.3645.peg.1844.
- H2O + Phosphatidylglycerophosphate (dihexadecanoyl, n-C16:0) -> Phosphatidylglycerol (dihexadecanoyl, n-C16:0) + phosphate in the cytosol. phosphatidylglycerol phosphate phosphatase (n-C16:0) (EC 3.1.3.27), encoded by g.3645.peg.345.
- CDP-1,2-dihexadecanoylglycerol + L-serine -> CMP + H+ + phosphatidylserine (dihexadecanoyl, n-C16:0) in the cytosol. Phosphatidylserine syntase (n-C16:0) (EC 2.7.8.8), encoded by g.3645.peg.3065.
- H+ + phosphatidylserine (dihexadecanoyl, n-C16:0) -> CO2 + phosphatidylethanolamine (dihexadecanoyl, n-C16:0) in the cytosol. Phosphatidylserine decarboxylase (n-C16:0) (EC 4.1.1.65), encoded by g.3645.peg.1431.
- 1-hexadecanoyl-sn-glycerol 3-phosphate + Palmitoyl-ACP (n-C16:0ACP) -> acyl carrier protein + 1,2-dihexadecanoyl-sn-glycerol 3-phosphate in the cytosol. 1-hexadecanoyl-sn-glycerol 3-phosphate O-acyltransferase (n-C16:0) (EC 2.3.1.51), encoded by g.3645.peg.290 or g.3645.peg.1820 or g.3645.peg.1176 or g.3645.peg.4112.
- 1-hexadecanoyl-sn-glycerol 3-phosphate + H2O -> Glycerol 3-phosphate + H+ + Hexadecanoate (n-C16:0) in the cytosol. Lysophospholipase L1 (2-acylglycerophosphotidate, n-C16:0), encoded by g.3645.peg.3291.
- Glycerol 3-phosphate + cis-hexadec-9-enoyl-[acyl-carrier protein] (n-C16:1) -> 1-hexadec-9-enoyl-sn-glycerol 3-phosphate + acyl carrier protein in the cytosol. glycerol-3-phosphate acyltransferase (C16:1) (EC 2.3.1.15), encoded by g.3645.peg.3498 or (g.3645.peg.2081 and g.3645.peg.768).
- 1-hexadec-9-enoyl-sn-glycerol 3-phosphate + cis-hexadec-9-enoyl-[acyl-carrier protein] (n-C16:1) -> acyl carrier protein + 1,2-dihexadec-9-enoyl-sn-glycerol 3-phosphate in the cytosol. 1-hexadec-7-enoyl-sn-glycerol 3-phosphate O-acyltransferase (n-C16:1) (EC 2.3.1.51), encoded by g.3645.peg.290 or g.3645.peg.1820 or g.3645.peg.1176 or g.3645.peg.4112.
- CTP + H+ + 1,2-dihexadec-9-enoyl-sn-glycerol 3-phosphate -> CDP-1,2-dihexadec-9-enoylglycerol + Diphosphate in the cytosol. CDP-diacylglycerol synthetase (n-C16:1) (EC 2.7.7.41), encoded by g.3645.peg.1293 or g.3645.peg.413.
- CDP-1,2-dihexadec-9-enoylglycerol + Glycerol 3-phosphate -> CMP + H+ + Phosphatidylglycerophosphate (dihexadec-9-enoyl, n-C16:1) in the cytosol. Phosphatidylglycerol synthase (n-C16:1) (EC 2.7.8.5), encoded by g.3645.peg.1942 or g.3645.peg.1844.
- H2O + Phosphatidylglycerophosphate (dihexadec-9-enoyl, n-C16:1) -> Phosphatidylglycerol (dihexadec-9-enoyl, n-C16:1) + phosphate in the cytosol. phosphatidylglycerol phosphate phosphatase (n-C16:1) (EC 3.1.3.27), encoded by g.3645.peg.345.
- CDP-1,2-dihexadec-9-enoylglycerol + L-serine -> CMP + H+ + phosphatidylserine (dihexadec-9-enoyl, n-C16:1) in the cytosol. Phosphatidylserine syntase (n-C16:1) (EC 2.7.8.8), encoded by g.3645.peg.3065.
- H+ + phosphatidylserine (dihexadec-9-enoyl, n-C16:1) -> CO2 + phosphatidylethanolamine (dihexadec-9enoyl, n-C16:1) in the cytosol. Phosphatidylserine decarboxylase (n-C16:1) (EC 4.1.1.65), encoded by g.3645.peg.1431.
- 1-hexadec-9-enoyl-sn-glycerol 3-phosphate + H2O -> Glycerol 3-phosphate + H+ + Hexadecenoate (n-C16:1) in the cytosol. Lysophospholipase L1 (2-acylglycerophosphotidate, n-C16:1), encoded by g.3645.peg.3291.
- Glycerol 3-phosphate + Octadecanoyl-ACP (n-C18:0ACP) -> 1-octadecanoyl-sn-glycerol 3-phosphate + acyl carrier protein in the cytosol. glycerol-3-phosphate acyltransferase (C18:0) (EC 2.3.1.15), encoded by g.3645.peg.3498 or (g.3645.peg.768 and g.3645.peg.2081).
- 1-octadecanoyl-sn-glycerol 3-phosphate + Stearoyl-CoA (n-C18:0CoA) -> CoA + 1,2-dioctadecanoyl-sn-glycerol 3-phosphate in the cytosol. stearoyl-1-acylglycerol-3-phosphate O-acyltransferase, encoded by g.3645.peg.1176 or g.3645.peg.4112 or g.3645.peg.290 or g.3645.peg.1820.
- CTP + H+ + 1,2-dioctadecanoyl-sn-glycerol 3-phosphate -> CDP-1,2-dioctadecanoylglycerol + Diphosphate in the cytosol. CDP-diacylglycerol synthetase (n-C18:0) (EC 2.7.7.41), encoded by g.3645.peg.413 or g.3645.peg.1293.
- CDP-1,2-dioctadecanoylglycerol + Glycerol 3-phosphate -> CMP + H+ + Phosphatidylglycerophosphate (dioctadecanoyl, n-C18:0) in the cytosol. Phosphatidylglycerol synthase (n-C18:0) (EC 2.7.8.5), encoded by g.3645.peg.1942 or g.3645.peg.1844.
- H2O + Phosphatidylglycerophosphate (dioctadecanoyl, n-C18:0) -> Phosphatidylglycerol (dioctadecanoyl, n-C18:0) + phosphate in the cytosol. phosphatidylglycerol phosphate phosphatase (n-C18:0) (EC 3.1.3.27), encoded by g.3645.peg.345.
- CDP-1,2-dioctadecanoylglycerol + L-serine -> CMP + H+ + phosphatidylserine (dioctadecanoyl, n-C18:0) in the cytosol. Phosphatidylserine syntase (n-C18:0) (EC 2.7.8.8), encoded by g.3645.peg.3065.
- H+ + phosphatidylserine (dioctadecanoyl, n-C18:0) -> CO2 + phosphatidylethanolamine (dioctadecanoyl, n-C18:0) in the cytosol. Phosphatidylserine decarboxylase (n-C18:0) (EC 4.1.1.65), encoded by g.3645.peg.1431.
- 1-octadecanoyl-sn-glycerol 3-phosphate + Octadecanoyl-ACP (n-C18:0ACP) -> acyl carrier protein + 1,2-dioctadecanoyl-sn-glycerol 3-phosphate in the cytosol. 1-octadecanoyl-sn-glycerol 3-phosphate O-acyltransferase (n-C18:0) (EC 2.3.1.51), encoded by g.3645.peg.1176 or g.3645.peg.4112 or g.3645.peg.290 or g.3645.peg.1820.
- 1-octadecanoyl-sn-glycerol 3-phosphate + H2O -> Glycerol 3-phosphate + H+ + octadecanoate (n-C18:0) in the cytosol. Lysophospholipase L1 (2-acylglycerophosphotidate, n-C18:0), encoded by g.3645.peg.3291.
- Glycerol 3-phosphate + cis-octadec-11-enoyl-[acyl-carrier protein] (n-C18:1) -> 1-octadec-11-enoyl-sn-glycerol 3-phosphate + acyl carrier protein in the cytosol. glycerol-3-phosphate acyltransferase (C18:1) (EC 2.3.1.15), encoded by g.3645.peg.3498 or (g.3645.peg.768 and g.3645.peg.2081).
- 1-octadec-11-enoyl-sn-glycerol 3-phosphate + cis-octadec-11-enoyl-[acyl-carrier protein] (n-C18:1) -> acyl carrier protein + 1,2-dioctadec-11-enoyl-sn-glycerol 3-phosphate in the cytosol. 1-octadec-7-enoyl-sn-glycerol 3-phosphate O-acyltransferase (n-C18:1) (EC 2.3.1.51), encoded by g.3645.peg.1820 or g.3645.peg.290 or g.3645.peg.4112 or g.3645.peg.1176.
- CTP + H+ + 1,2-dioctadec-11-enoyl-sn-glycerol 3-phosphate -> CDP-1,2-dioctadec-11-enoylglycerol + Diphosphate in the cytosol. CDP-diacylglycerol synthetase (n-C18:1) (EC 2.7.7.41), encoded by g.3645.peg.413 or g.3645.peg.1293.
- CDP-1,2-dioctadec-11-enoylglycerol + Glycerol 3-phosphate -> CMP + H+ + Phosphatidylglycerophosphate (dioctadec-11-enoyl, n-C18:1) in the cytosol. Phosphatidylglycerol synthase (n-C18:1) (EC 2.7.8.5), encoded by g.3645.peg.1844 or g.3645.peg.1942.
- H2O + Phosphatidylglycerophosphate (dioctadec-11-enoyl, n-C18:1) -> Phosphatidylglycerol (dioctadec-11-enoyl, n-C18:1) + phosphate in the cytosol. phosphatidylglycerol phosphate phosphatase (n-C18:1) (EC 3.1.3.27), encoded by g.3645.peg.345.
- CDP-1,2-dioctadec-11-enoylglycerol + L-serine -> CMP + H+ + phosphatidylserine (dioctadec-11-enoyl, n-C18:1) in the cytosol. Phosphatidylserine syntase (n-C18:1) (EC 2.7.8.8), encoded by g.3645.peg.3065.
- H+ + phosphatidylserine (dioctadec-11-enoyl, n-C18:1) -> CO2 + phosphatidylethanolamine (dioctadec-11-enoyl, n-C18:1) in the cytosol. Phosphatidylserine decarboxylase (n-C18:1) (EC 4.1.1.65), encoded by g.3645.peg.1431.
- 1-octadec-11-enoyl-sn-glycerol 3-phosphate + H2O -> Glycerol 3-phosphate + H+ + octadecenoate (n-C18:1) in the cytosol. Lysophospholipase L1 (2-acylglycerophosphotidate, n-C18:1), encoded by g.3645.peg.3291.
- fa4coa,Anteiso-C15:0 CoA Anteisopentadecanoyl-CoA + Glycerol 3-phosphate + H+ -> 1-anteisopentadecanoyl-sn-glycerol 3-phosphate (12-methyl-tetradecanoyl, anteiso-C15) + CoA in the cytosol. anteisopentadecanoyl-glycerol-3-phosphate O-acyltransferase, encoded by g.3645.peg.3498 or (g.3645.peg.768 and g.3645.peg.2081).
- 1-anteisopentadecanoyl-sn-glycerol 3-phosphate (12-methyl-tetradecanoyl, anteiso-C15) + fa4coa,Anteiso-C15:0 CoA Anteisopentadecanoyl-CoA -> CoA + H+ + 1,2-dianteisopentadecanoyl-sn-glycerol 3-phosphate (12-methyl-tetradecanoyl, anteiso-C15) in the cytosol. anteisopentadecanoyl-1-acylglycerol-3-phosphate O-acyltransferase, encoded by g.3645.peg.1820 or g.3645.peg.290 or g.3645.peg.4112 or g.3645.peg.1176.
- CTP + H+ + 1,2-dianteisopentadecanoyl-sn-glycerol 3-phosphate (12-methyl-tetradecanoyl, anteiso-C15) -> CDP-1,2-dianteisopentadecanoylglycerol (12-methyl-tetradecanoyl, anteiso-C15) + Diphosphate in the cytosol. anteisopentadecanoyl-phosphatidate cytidylyltransferase, encoded by g.3645.peg.413 or g.3645.peg.1293.
- CDP-1,2-dianteisopentadecanoylglycerol (12-methyl-tetradecanoyl, anteiso-C15) + Glycerol 3-phosphate -> CMP + H+ + Phosphatidylglycerophosphate (12-methyl-tetradecanoyl, anteiso-C15) in the cytosol. anteisopentadecanoyl-CDPdiacylglycerolsn-glycerol-3-phosphate 3-phosphatidyltransferase, encoded by g.3645.peg.1942 or g.3645.peg.1844.
- H2O + Phosphatidylglycerophosphate (12-methyl-tetradecanoyl, anteiso-C15) -> Phosphatidylglycerol (12-methyl-tetradecanoyl, anteiso-C15) + phosphate in the cytosol. anteisopentadecanoyl-Phosphatidylglycerophosphate phosphohydrolase, encoded by g.3645.peg.345.
- CDP-1,2-dianteisopentadecanoylglycerol (12-methyl-tetradecanoyl, anteiso-C15) + L-serine -> CMP + H+ + Phosphatidylserine (12-methyl-tetradecanoyl, anteiso-C15) in the cytosol. anteisopentadecanoyl-CDPdiacylglycerol-serine O-phosphatidyltransferase, encoded by g.3645.peg.3065.
- H+ + Phosphatidylserine (12-methyl-tetradecanoyl, anteiso-C15) -> CO2 + Phosphatidylethanolamine (12-methyl-tetradecanoyl, anteiso-C15) in the cytosol. anteisopentadecanoyl-phosphatidylserine decarboxylase, encoded by g.3645.peg.1431.
- fa12coa,Anteiso-C17:0 CoA Anteisoheptadecanoyl-CoA + Glycerol 3-phosphate -> 1-anteisoheptadecanoyl-sn-glycerol 3-phosphate (14-methyl-hexadecanoyl, anteiso-C17) + CoA in the cytosol. anteisoheptadecanoyl-glycerol-3-phosphate O-acyltransferase, encoded by g.3645.peg.3498 or (g.3645.peg.2081 and g.3645.peg.768).
- 1-anteisoheptadecanoyl-sn-glycerol 3-phosphate (14-methyl-hexadecanoyl, anteiso-C17) + fa12coa,Anteiso-C17:0 CoA Anteisoheptadecanoyl-CoA -> CoA + 1,2-dianteisoheptadecanoyl-sn-glycerol 3-phosphate (14-methyl-hexadecanoyl, anteiso-C17) in the cytosol. anteisoheptadecanoyl-1-acylglycerol-3-phosphate O-acyltransferase, encoded by g.3645.peg.4112 or g.3645.peg.1176 or g.3645.peg.1820 or g.3645.peg.290.
- CTP + H+ + 1,2-dianteisoheptadecanoyl-sn-glycerol 3-phosphate (14-methyl-hexadecanoyl, anteiso-C17) -> CDP-1,2-dianteisoheptadecanoylglycerol (14-methyl-hexadecanoyl, anteiso-C17) + Diphosphate in the cytosol. anteisoheptadecanoyl-phosphatidate cytidylyltransferase, encoded by g.3645.peg.413 or g.3645.peg.1293.
- CDP-1,2-dianteisoheptadecanoylglycerol (14-methyl-hexadecanoyl, anteiso-C17) + Glycerol 3-phosphate -> CMP + H+ + Phosphatidylglycerophosphate (14-methyl-hexadecanoyl, anteiso-C17) in the cytosol. anteisoheptadecanoyl-CDPdiacylglycerolsn-glycerol-3-phosphate 3-phosphatidyltransferase, encoded by g.3645.peg.1844 or g.3645.peg.1942.
- H2O + Phosphatidylglycerophosphate (14-methyl-hexadecanoyl, anteiso-C17) -> Phosphatidylglycerol (14-methyl-hexadecanoyl, anteiso-C17) + phosphate in the cytosol. anteisoheptadecanoyl-Phosphatidylglycerophosphate phosphohydrolase, encoded by g.3645.peg.345.